Exchange and demand reactions in Spiroplasma turonicum
Subsystem of KBase model GCF_001262715.1, a genome-scale metabolic model of Spiroplasma turonicum. It holds 62 reactions.

Boundary reactions, extracellular space, leaves the system: CELB; Gly-Gln; CO2; L-Arginine; Gly-Tyr; Gly-Phe; Ornithine; ala-L-asp-L; Thyminose; Gly-Leu; Gly-Cys; ala-L-glu-L; Salicin; Sorbitol; Dulcose; D-Mannose; Hg2+; gly-glu-L; D-Mannitol; Sucrose; met-L-ala-L; Maltose; HYXN; Ala-His; Uracil; Ursin; Gly-Met; Cys-Gly; Spermidine; ala-L-Thr-L; D-Ribose; Ala-Gln; Cd2+; gly-pro-L; L-alanylglycine; Ala-Leu; Glycerol; gly-asn-L; GLUM; gly-asp-L; Putrescine; Pb; N-Acetyl-D-glucosamine; TRHL; D-Fructose.
Boundary reactions, extracellular space, both ways: Co2+; Mg; Mn2+; Cl-; Zn2+; fe3; D-Glucose; NH3; Phosphate; Ca2+; K+; O2; H+; H2O; Cu2+; Sulfate.
Boundary reactions, cytosol, leaves the system: Biomass.